Drug metabolism - other enzymes in Streptococcus sp. 'group B'
Subsystem of 1319.3 (emmamglass/PATHGENN), a genome-scale metabolic model of Streptococcus sp. 'group B'. It holds 10 reactions and 11 genes.
The model file names no subsystems; reactions are grouped by the subsystem or pathway that their identifiers have in BiGG, VMH, KEGG or MetaCyc, so a group may be only a fragment of its pathway.
Identifiers like sagp:V193_04415 are KEGG genes, often of other species, which seem to stand in for this genome's matching genes.

1. 5'-deoxy-5-fluorocytidine aminohydrolase, EC 3.5.4.5
   5'-Deoxy-5-fluorocytidine + H2O + H+ <-> Doxifluridine + NH3  (cytosol)
   Genes: sagp:V193_04415 or sag:SAG0953

2. ATP:5-fluorodeoxyuridine 5'-phosphotransferase, EC 2.7.1.21
   Floxuridine + ATP <-> 5-Fluorodeoxyuridine monophosphate + ADP + H+  (cytosol)
   Genes: sag:SAG1078

3. SN38 glucuronide glucuronosohydrolase, EC 3.2.1.31
   SN-38G + H2O <-> SN-38 + beta-D-Glucuronic acid  (cytosol)
   Genes: sag:SAG0698

4. 5-fluorouridine:phosphate alpha-D-ribosyltransferase, EC 2.4.2.3
   5-FU + Ribose 1-phosphate -> 5-Fluorouridine + Phosphate  (cytosol)
   Genes: spy:SPy_1869

5. ATP:5-fluorouridine 5'-phosphotransferase, EC 2.7.1.48
   5-Fluorouridine + ATP <-> 5-Fluorouridine monophosphate + ADP + H+  (cytosol)
   Genes: sagt:GBSCOH1_0751

6. 6-Methylthiopurine 5'-Monophosphate Ribonucleotide:Diphosphate Phospho-D-Ribosyltransferase, EC 2.4.2.8
   6-Methylmercaptopurine + PRPP <-> 6-Methylthioinosine-5'-monophosphate + PPi + H+  (cytosol)
   Genes: sag:SAG0015

7. 6-Thioinosine 5'-Monophosphate:Diphosphate Phospho-D-Ribosyltransferase, EC 2.4.2.8
   Mercaptopurine + PRPP <-> 6-Thioinosine 5'-monophosphate + PPi + H+  (cytosol)
   Genes: sag:SAG0015

8. 6-thioinosine 5'-monophosphate:NAD+ oxidoreductase, EC 1.1.1.205
   6-Thioinosine 5'-monophosphate + H2O + NAD <-> 6-Thioxanthine 5'-monophosphate + NADH + H+  (cytosol)
   Genes: mvu:Metvu_1243 or acf:AciM339_0729 or sagt:GBSCOH1_1986

9. 6-Thioxanthine 5'-Monophosphate:L-Glutamine Amido-Ligase (Amp-Forming), EC 6.3.5.2
   6-Thioxanthine 5'-monophosphate + H2O + ATP + L-Glutamine <-> 6-Thioguanosine monophosphate + PPi + AMP + L-Glutamate + 3 H+  (cytosol)
   Genes: sag:SAG0967

10. 6-Thioguanosine Monophosphate:Diphosphate Phospho-D-Ribosyltransferase, EC 2.4.2.8
   Thioguanine + PRPP <-> PPi + H+ + 6-Thioguanosine monophosphate  (cytosol)
   Genes: sag:SAG0015

Genes: sag:SAG0967, sagp:V193_04415, sag:SAG0953, mvu:Metvu_1243, acf:AciM339_0729, sagt:GBSCOH1_1986, sag:SAG1078, sag:SAG0698, sagt:GBSCOH1_0751, spy:SPy_1869, sag:SAG0015